One subsystem of EMBL GEMs Silanimonas lenta DSM 16282, a genome-scale metabolic model of Silanimonas lenta DSM 16282: 16 reactions and 16 genes.
The model file names no subsystems; reactions are grouped by the subsystem or pathway that their identifiers have in BiGG, VMH, KEGG or MetaCyc, so a group may be only a fragment of its pathway.

1. Allantoate amidinohydrolase  reversible, EC 3.5.3.4
   Allantoate + H2O <=> (-)-Ureidoglycolate + Urea  (cytosol)

2. Phosphoribosylpyrophosphate synthetase, EC 2.7.6.1
   ATP + Alpha-D-Ribose 5-phosphate <=> AMP + H+ + 5-Phospho-alpha-D-ribose 1-diphosphate  (cytosol)
   Genes: WP_037412854.1

3. ATP phosphoribosyltransferase, EC 2.4.2.17
   ATP + 5-Phospho-alpha-D-ribose 1-diphosphate => Diphosphate + 1-(5-Phosphoribosyl)-ATP  (cytosol)
   Genes: WP_028770255.1

4. Phosphoribosyl-ATP pyrophosphatase, EC 3.6.1.31
   H2O + 1-(5-Phosphoribosyl)-ATP => H+ + Diphosphate + 1-(5-Phosphoribosyl)-AMP  (cytosol)
   Genes: WP_028770248.1

5. Phosphoribosyl-AMP cyclohydrolase, EC 3.5.4.19
   H2O + 1-(5-Phosphoribosyl)-AMP => 1-(5-Phosphoribosyl)-5-[(5-phosphoribosylamino)methylideneamino]imidazole-4-carboxamide  (cytosol)
   Genes: WP_028770248.1

6. 1-(5-phosphoribosyl)-5-[(5-phosphoribosylamino)methylideneamino)imidazole-4-carboxamide isomerase, EC 5.3.1.16
   1-(5-Phosphoribosyl)-5-[(5-phosphoribosylamino)methylideneamino]imidazole-4-carboxamide <=> 5-[(5-phospho-1-deoxyribulos-1-ylamino)methylideneamino]-1-(5-phosphoribosyl)imidazole-4-carboxamide  (cytosol)
   Genes: WP_028770250.1

7. Imidazole-glycerol-3-phosphate synthase, EC 4.1.3.-
   L-Glutamine + 5-[(5-phospho-1-deoxyribulos-1-ylamino)methylideneamino]-1-(5-phosphoribosyl)imidazole-4-carboxamide => 5-Amino-1-(5-Phospho-D-ribosyl)imidazole-4-carboxamide + D-erythro-1-(Imidazol-4-yl)glycerol 3-phosphate + L-Glutamate + H+  (cytosol)
   Genes: WP_028770249.1 and WP_028770251.1

8. Imidazoleglycerol-phosphate dehydratase, EC 4.2.1.19
   D-erythro-1-(Imidazol-4-yl)glycerol 3-phosphate => H2O + 3-(Imidazol-4-yl)-2-oxopropyl phosphate  (cytosol)
   Genes: WP_028770252.1

9. Histidinol-phosphate transaminase, EC 2.6.1.9
   L-Glutamate + 3-(Imidazol-4-yl)-2-oxopropyl phosphate => 2-Oxoglutarate + L-Histidinol phosphate  (cytosol)
   Genes: WP_028769576.1 or WP_028770253.1

10. Histidinol-phosphatase, EC 3.1.3.15
   H2O + L-Histidinol phosphate => L-Histidinol + Phosphate  (cytosol)
   Genes: WP_028770252.1

11. Histidinol dehydrogenase, EC 1.1.1.23
   H2O + L-Histidinol + 2 Nicotinamide adenine dinucleotide => 3 H+ + L-Histidine + 2 Nicotinamide adenine dinucleotide - reduced  (cytosol)
   Genes: WP_028770254.1

12. Histidase r, EC 4.3.1.3
   L-Histidine => Ammonium + Urocanate  (cytosol)
   Genes: WP_037411733.1 or WP_051282455.1

13. Urocanase, EC 4.2.1.49
   H2O + Urocanate => 4-Imidazolone-5-propanoate  (cytosol)
   Genes: WP_028769714.1

14. Imidazolonepropionase, EC 3.5.2.7
   H2O + 4-Imidazolone-5-propanoate => H+ + N-Formimidoyl-L-glutamate  (cytosol)
   Genes: WP_028769725.1

15. FORGLUIH, EC 3.5.3.13
   2 H+ + H2O + N-Formimidoyl-L-glutamate => Ammonia + N-Formyl-L-glutamate  (cytosol)
   Genes: WP_051282501.1

16. N-Formyl-L-glutamate amidohydrolase, EC 3.5.1.68
   H2O + N-Formyl-L-glutamate => Formate + L-Glutamate + 2 H+  (cytosol)
   Genes: WP_084628060.1

Subsystem: Histidine metabolism